SRR9206274.asm1 (Gibbons-Lab/2021_microbiome_course_data): Aromatic Compound degradation
Organism: an organism or community that the file does not name
5 reactions and 1 gene.
The model file names no subsystems; reactions are grouped by the subsystem or pathway that their identifiers have in BiGG, VMH, KEGG or MetaCyc, so a group may be only a fragment of its pathway.

1. Benzoate CoA ligase, EC 6.2.1.25
   ATP + Benzoate + CoA + 4 H+ → AMP + Benzoyl-CoA + Diphosphate  (cytosol)
   Genes: k141_40_257

2. Benzoylsuccinyl-CoA thiolase
   CoA + 4 H+ + O-Succinylbenzoyl-CoA ⇌ Benzoyl-CoA + Succinyl-CoA  (cytosol)

3. Succinyl:benzoate CoA transferase
   Benzoate + 4 H+ + Succinyl-CoA ⇌ Benzoyl-CoA + Succinate  (cytosol)

4. Succinyl:4-hydroxybenzoate CoA transferase
   4-Hydroxybenzoate + Succinyl-CoA ⇌ 4 hydroxybenoyl CoA + Succinate  (cytosol)

5. 4-hydroxybenzoate--coenzyme A ligase, EC 6.2.1.27
   4-Hydroxybenzoate + ATP + CoA → 4 hydroxybenoyl CoA + AMP + Diphosphate  (cytosol)
   Genes: k141_40_257